AGORA2 Klebsiella pneumoniae UHKPC09: Glycerophospholipid metabolism (part 2 of 2)
Organism: Klebsiella pneumoniae UHKPC09
211 reactions and 92 genes.
Reactions are grouped by the subsystem they have in other AGORA2 strains.

- CDP-1,2-dianteisoheptadecanoylglycerol (14-methyl-hexadecanoyl, anteiso-C17) + L-serine => CMP + H+ + Phosphatidylserine (14-methyl-hexadecanoyl, anteiso-C17) in the cytoplasm. anteisoheptadecanoyl-CDPdiacylglycerol-serine O-phosphatidyltransferase (EC 2.7.8.8), encoded by HK31_RS17800.
- H+ + Phosphatidylserine (14-methyl-hexadecanoyl, anteiso-C17) => CO2 + Phosphatidylethanolamine (14-methyl-hexadecanoyl, anteiso-C17) in the cytoplasm. anteisoheptadecanoyl-phosphatidylserine decarboxylase (EC 4.1.1.65), encoded by HK31_RS16750.
- Glycerol 3-phosphate + H+ + fa1coa,Iso-C14:0 CoA Isotetradecanoyl-CoA => 1-isotetradecanoyl-sn-glycerol 3-phosphate (12-methyl-tridecanoyl, iso-C14) + CoA in the cytoplasm. isotetradecanoyl-glycerol-3-phosphate O-acyltransferase (EC 2.3.1.15), encoded by WP_002916866.1 or HK31_RS09975 or (HK31_RS00615 and HK31_RS0128110).
- 1-isotetradecanoyl-sn-glycerol 3-phosphate (12-methyl-tridecanoyl, iso-C14) + fa1coa,Iso-C14:0 CoA Isotetradecanoyl-CoA => CoA + H+ + 1,2-diisotetradecanoyl-sn-glycerol 3-phosphate (12-methyl-tridecanoyl, iso-C14) in the cytoplasm. isotetradecanoyl-1-acylglycerol-3-phosphate O-acyltransferase (EC 2.3.1.51), encoded by WP_002916826.1 or HK31_RS00760.
- CTP + H+ + 1,2-diisotetradecanoyl-sn-glycerol 3-phosphate (12-methyl-tridecanoyl, iso-C14) => CDP-1,2-diisotetradecanoylglycerol (12-methyl-tridecanoyl, iso-C14) + Diphosphate in the cytoplasm. isotetradecanoyl-phosphatidate cytidylyltransferase (EC 2.7.7.41), encoded by WP_002889318.1 or HK31_RS21375.
- CDP-1,2-diisotetradecanoylglycerol (12-methyl-tridecanoyl, iso-C14) + Glycerol 3-phosphate => CMP + H+ + Phosphatidylglycerophosphate (12-methyltridecanoyl, iso-C14) in the cytoplasm. isotetradecanoyl-CDPdiacylglycerolsn-glycerol-3-phosphate 3-phosphatidyltransferase (EC 2.7.8.5), encoded by WP_002911537.1 or HK31_RS04895.
- H2O + Phosphatidylglycerophosphate (12-methyltridecanoyl, iso-C14) => Phosphatidylglycerol (12-methyltridecanoyl, iso-C14) + phosphate in the cytoplasm. isotetradecanoyl-Phosphatidylglycerophosphate phosphohydrolase (EC 3.1.3.27), encoded by WP_004191729.1 or HK31_RS25310 or HK31_RS11065 or WP_002901779.1.
- CDP-1,2-diisotetradecanoylglycerol (12-methyl-tridecanoyl, iso-C14) + L-serine => CMP + H+ + Phosphatidylserine (12-methyl-tridecanoyl, iso-C14) in the cytoplasm. isotetradecanoyl-CDPdiacylglycerol-serine O-phosphatidyltransferase (EC 2.7.8.8), encoded by HK31_RS17800.
- H+ + Phosphatidylserine (12-methyl-tridecanoyl, iso-C14) => CO2 + Phosphatidylethanolamine (12-methyl-tridecanoyl, iso-C14) in the cytoplasm. isotetradecanoyl-phosphatidylserine decarboxylase (EC 4.1.1.65), encoded by HK31_RS16750.
- Glycerol 3-phosphate + H+ + fa3coa,Iso-C15:0 CoA Isopentadecanoyl-CoA => 1-isopentadecanoyl-sn-glycerol 3-phosphate (13-methyl-tetradecanoyl, iso-C15) + CoA in the cytoplasm. isopentadecanoyl-glycerol-3-phosphate O-acyltransferase (EC 2.3.1.15), encoded by WP_002916866.1 or HK31_RS09975 or (HK31_RS00615 and HK31_RS0128110).
- 1-isopentadecanoyl-sn-glycerol 3-phosphate (13-methyl-tetradecanoyl, iso-C15) + fa3coa,Iso-C15:0 CoA Isopentadecanoyl-CoA => CoA + H+ + 1,2-diisopentadecanoyl-sn-glycerol 3-phosphate (13-methyl-tetradecanoyl, iso-C15) in the cytoplasm. isopentadecanoyl-1-acylglycerol-3-phosphate O-acyltransferase (EC 2.3.1.51), encoded by HK31_RS00760 or WP_002916826.1.
- CTP + H+ + 1,2-diisopentadecanoyl-sn-glycerol 3-phosphate (13-methyl-tetradecanoyl, iso-C15) => CDP-1,2-diisopentadecanoylglycerol (13-methyl-tetradecanoyl, iso-C15) + Diphosphate in the cytoplasm. isopentadecanoyl-phosphatidate cytidylyltransferase (EC 2.7.7.41), encoded by HK31_RS21375 or WP_002889318.1.
- CDP-1,2-diisopentadecanoylglycerol (13-methyl-tetradecanoyl, iso-C15) + Glycerol 3-phosphate => CMP + H+ + Phosphatidylglycerophosphate (13-methyltetradecanoyl, iso-C15) in the cytoplasm. isopentadecanoyl-CDPdiacylglycerolsn-glycerol-3-phosphate 3-phosphatidyltransferase (EC 2.7.8.5), encoded by WP_002911537.1 or HK31_RS04895.
- H2O + Phosphatidylglycerophosphate (13-methyltetradecanoyl, iso-C15) => Phosphatidylglycerol (13-methyltetradecanoyl, iso-C15) + phosphate in the cytoplasm. isopentadecanoyl-Phosphatidylglycerophosphate phosphohydrolase (EC 3.1.3.27), encoded by WP_004191729.1 or HK31_RS25310 or WP_002901779.1 or HK31_RS11065.
- CDP-1,2-diisopentadecanoylglycerol (13-methyl-tetradecanoyl, iso-C15) + L-serine => CMP + H+ + Phosphatidylserine (13-methyl-tetradecanoyl, iso-C15) in the cytoplasm. isopentadecanoyl-CDPdiacylglycerol-serine O-phosphatidyltransferase (EC 2.7.8.8), encoded by HK31_RS17800.
- H+ + Phosphatidylserine (13-methyl-tetradecanoyl, iso-C15) => CO2 + Phosphatidylethanolamine (13-methyl-tetradecanoyl, iso-C15) in the cytoplasm. isopentadecanoyl-phosphatidylserine decarboxylase (EC 4.1.1.65), encoded by HK31_RS16750.
- Glycerol 3-phosphate + H+ + fa6coa,Iso-C16:0 CoA Isohexadecanoyl-CoA => 1-isohexadecanoyl-sn-glycerol 3-phosphate (14-methyl-pentadecanoyl, iso-C16) + CoA in the cytoplasm. isohexadecanoyl-glycerol-3-phosphate O-acyltransferase (EC 2.3.1.15), encoded by HK31_RS09975 or WP_002916866.1 or (HK31_RS00615 and HK31_RS0128110).
- 1-isohexadecanoyl-sn-glycerol 3-phosphate (14-methyl-pentadecanoyl, iso-C16) + fa6coa,Iso-C16:0 CoA Isohexadecanoyl-CoA => CoA + H+ + 1,2-diisohexadecanoyl-sn-glycerol 3-phosphate (14-methyl-pentadecanoyl, iso-C16) in the cytoplasm. isohexadecanoyl-1-acylglycerol-3-phosphate O-acyltransferase (EC 2.3.1.51), encoded by HK31_RS00760 or WP_002916826.1.
- CTP + H+ + 1,2-diisohexadecanoyl-sn-glycerol 3-phosphate (14-methyl-pentadecanoyl, iso-C16) => CDP-1,2-diisohexadecanoylglycerol (14-methyl-pentadecanoyl, iso-C16) + Diphosphate in the cytoplasm. isohexadecanoyl-phosphatidate cytidylyltransferase (EC 2.7.7.41), encoded by WP_002889318.1 or HK31_RS21375.
- CDP-1,2-diisohexadecanoylglycerol (14-methyl-pentadecanoyl, iso-C16) + Glycerol 3-phosphate => CMP + H+ + Phosphatidylglycerophosphate (14-methylpentadecanoyl, iso-C16) in the cytoplasm. isohexadecanoyl-CDPdiacylglycerolsn-glycerol-3-phosphate 3-phosphatidyltransferase (EC 2.7.8.5), encoded by WP_002911537.1 or HK31_RS04895.
- H2O + Phosphatidylglycerophosphate (14-methylpentadecanoyl, iso-C16) => Phosphatidylglycerol (14-methylpentadecanoyl, iso-C16) + phosphate in the cytoplasm. isohexadecanoyl-Phosphatidylglycerophosphate phosphohydrolase (EC 3.1.3.27), encoded by HK31_RS25310 or WP_004191729.1 or HK31_RS11065 or WP_002901779.1.
- CDP-1,2-diisohexadecanoylglycerol (14-methyl-pentadecanoyl, iso-C16) + L-serine => CMP + H+ + Phosphatidylserine (14-methyl-pentadecanoyl, iso-C16) in the cytoplasm. isohexadecanoyl-CDPdiacylglycerol-serine O-phosphatidyltransferase (EC 2.7.8.8), encoded by HK31_RS17800.
- H+ + Phosphatidylserine (14-methyl-pentadecanoyl, iso-C16) => CO2 + Phosphatidylethanolamine (14-methyl-pentadecanoyl, iso-C16) in the cytoplasm. isohexadecanoyl-phosphatidylserine decarboxylase (EC 4.1.1.65), encoded by HK31_RS16750.
- Glycerol 3-phosphate + fa11coa, Iso-C17:0 CoA Isoheptadecanoyl-CoA => 1-isoheptadecanoyl-sn-glycerol 3-phosphate (15-methyl-hexadecanoyl, iso-C17) + CoA in the cytoplasm. isoheptadecanoyl-glycerol-3-phosphate O-acyltransferase (EC 2.3.1.15), encoded by HK31_RS09975 or WP_002916866.1 or (HK31_RS00615 and HK31_RS0128110).
- 1-isoheptadecanoyl-sn-glycerol 3-phosphate (15-methyl-hexadecanoyl, iso-C17) + fa11coa, Iso-C17:0 CoA Isoheptadecanoyl-CoA => CoA + 1,2-diisoheptadecanoyl-sn-glycerol 3-phosphate (15-methyl-hexadecanoyl, iso-C17) in the cytoplasm. isoheptadecanoyl-1-acylglycerol-3-phosphate O-acyltransferase (EC 2.3.1.51), encoded by WP_002916826.1 or HK31_RS00760.
- CTP + H+ + 1,2-diisoheptadecanoyl-sn-glycerol 3-phosphate (15-methyl-hexadecanoyl, iso-C17) => CDP-1,2-diisoheptadecanoylglycerol (15-methyl-hexadecanoyl, iso-C17) + Diphosphate in the cytoplasm. isoheptadecanoyl-phosphatidate cytidylyltransferase (EC 2.7.7.41), encoded by WP_002889318.1 or HK31_RS21375.
- CDP-1,2-diisoheptadecanoylglycerol (15-methyl-hexadecanoyl, iso-C17) + Glycerol 3-phosphate => CMP + H+ + Phosphatidylglycerophosphate (15-methyl-hexadecanoyl, iso-C17) in the cytoplasm. isoheptadecanoyl-CDPdiacylglycerolsn-glycerol-3-phosphate 3-phosphatidyltransferase (EC 2.7.8.5), encoded by HK31_RS04895 or WP_002911537.1.
- H2O + Phosphatidylglycerophosphate (15-methyl-hexadecanoyl, iso-C17) => Phosphatidylglycerol (15-methyl-hexadecanoyl, iso-C17) + phosphate in the cytoplasm. isoheptadecanoyl-Phosphatidylglycerophosphate phosphohydrolase (EC 3.1.3.27), encoded by WP_004191729.1 or HK31_RS25310 or WP_002901779.1 or HK31_RS11065.
- CDP-1,2-diisoheptadecanoylglycerol (15-methyl-hexadecanoyl, iso-C17) + L-serine => CMP + H+ + Phosphatidylserine (15-methyl-hexadecanoyl, iso-C17) in the cytoplasm. isoheptadecanoyl-CDPdiacylglycerol-serine O-phosphatidyltransferase (EC 2.7.8.8), encoded by HK31_RS17800.
- H+ + Phosphatidylserine (15-methyl-hexadecanoyl, iso-C17) => CO2 + Phosphatidylethanolamine (15-methyl-hexadecanoyl, iso-C17) in the cytoplasm. isoheptadecanoyl-phosphatidylserine decarboxylase (EC 4.1.1.65), encoded by HK31_RS16750.
- Glycerol 3-phosphate + NADP+ => Dihydroxyacetone phosphate + H+ + NADPH in the cytoplasm. glycerol-3-phosphate dehydrogenase (NADP) (EC 1.1.1.94), encoded by HK31_RS03970 or HK31_RS03970.
- Glycerol 3-phosphate + Ubiquinone-8 => Dihydroxyacetone phosphate + Ubiquinol-8 in the cytoplasm. glycerol-3-phosphate dehydrogenase (ubiquinone-8) (EC 1.1.99.5), encoded by WP_002920554.1.
- Glycerol 3-phosphate + Menaquinone 8 => Dihydroxyacetone phosphate + Menaquinol 8 in the cytoplasm. glycerol-3-phosphate dehydrogenase (menaquinone-8) (EC 1.1.99.5), encoded by HK31_RS23200 or ((HK31_RS04155 or WP_004151111.1) and HK31_RS04150).
- 2-Demethylmenaquinone 8 + Glycerol 3-phosphate => 2-Demethylmenaquinol 8 + Dihydroxyacetone phosphate in the cytoplasm. glycerol-3-phosphate dehydrogenase (demethylmenaquinone-8) (EC 1.1.99.5), encoded by HK31_RS23200 or (HK31_RS04150 and (WP_004151111.1 or HK31_RS04155)).
- FAD + Glycerol 3-phosphate => Dihydroxyacetone phosphate + FADH2 in the cytoplasm. glycerol 3 phosphate dehydrogenase FAD irreversible, encoded by WP_004151111.1 or HK31_RS04155 or HK31_RS23200 or HK31_RS04150 or WP_002920554.1.
- CDP-1,2-ditetradecanoylglycerol + L-serine => CMP + H+ + phosphatidylserine (ditetradecanoyl, n-C14:0) in the cytoplasm. Phosphatidylserine syntase (n-C14:0) (EC 2.7.8.8), encoded by HK31_RS17800.
- H+ + phosphatidylserine (ditetradecanoyl, n-C14:0) => CO2 + phosphatidylethanolamine (ditetradecanoyl, n-C14:0) in the cytoplasm. Phosphatidylserine decarboxylase (n-C14:0) (EC 4.1.1.65), encoded by HK31_RS16750.
- N-Acyl-L-amino acid + H2O <=> R total + H+ + L-2-Amino acid in the cytoplasm. N-Acyl-L-amino-acid amidohydrolase, encoded by WP_002913766.1.
- ATP + CoA + Pimelate => AMP + Pimeloyl-CoA + Diphosphate in the cytoplasm. 6-carboxyhexanoate-CoA ligase (EC 6.2.1.14), no gene assigned.
- choline phosphate(1-) + CTP + H+ => CDPcholine + Diphosphate in the cytoplasm. Choline Phosphate Cytididyltransferase (EC 2.7.7.15), encoded by WP_071526609.1.
- 1-alkyl 2-acylglycerol + CDPcholine <=> 1-alkyl 2-acylglycerol 3-phosphocholine + CMP + H2O + H+ in the cytoplasm. 1-Alkyl-2-acylglycerol: choline phosphotransferase, encoded by WP_004152903.1.
- 1-Alkyl-2-acetyl-sn-glycerol + CDPcholine <=> 2-Acetyl-1-alkyl-sn-glycero-3-phosphocholine + CMP + H+ in the cytoplasm. CDP-choline:1-alkyl-2-acetylglycerol cholinephosphotransferase, encoded by WP_004152903.1.
- CTP + H+ + N-Trimethyl-2-aminoethylphosphonate => CMP-N-trimethyl-2-aminoethylphosphonate + Diphosphate in the cytoplasm. Choline-Phosphate Cytidylyltransferase (EC 2.7.7.15), encoded by WP_071526609.1.
- 1,2-Diacyl-sn-glycerol (didodecanoyl, n-C12:0) + ATP => ADP + H+ + 1,2-didodecanoyl-sn-glycerol 3-phosphate in the cytoplasm. diacylglycerol kinase (n-C12:0) (EC 2.7.1.107), encoded by WP_002884819.1 or HK31_RS09970.
- 1,2-Diacyl-sn-glycerol (ditetradecanoyl, n-C14:0) + ATP => ADP + H+ + 1,2-ditetradecanoyl-sn-glycerol 3-phosphate in the cytoplasm. diacylglycerol kinase (n-C14:0) (EC 2.7.1.107), encoded by WP_002884819.1 or HK31_RS09970.
- 1,2-Diacyl-sn-glycerol (ditetradec-7-enoyl, n-C14:1) + ATP => ADP + H+ + 1,2-ditetradec-7-enoyl-sn-glycerol 3-phosphate in the cytoplasm. diacylglycerol kinase (n-C14:1) (EC 2.7.1.107), encoded by WP_002884819.1 or HK31_RS09970.
- 1,2-Diacyl-sn-glycerol (dihexadecanoyl, n-C16:0) + ATP => ADP + H+ + 1,2-dihexadecanoyl-sn-glycerol 3-phosphate in the cytoplasm. diacylglycerol kinase (n-C16:0) (EC 2.7.1.107), encoded by WP_002884819.1 or HK31_RS09970.
- 1,2-Diacyl-sn-glycerol (dihexadec-9-enoyl, n-C16:1) + ATP => ADP + H+ + 1,2-dihexadec-9-enoyl-sn-glycerol 3-phosphate in the cytoplasm. diacylglycerol kinase (n-C16:1) (EC 2.7.1.107), encoded by WP_002884819.1 or HK31_RS09970.
- 1,2-Diacyl-sn-glycerol (dioctadecanoyl, n-C18:0) + ATP => ADP + H+ + 1,2-dioctadecanoyl-sn-glycerol 3-phosphate in the cytoplasm. diacylglycerol kinase (n-C18:0) (EC 2.7.1.107), encoded by WP_002884819.1 or HK31_RS09970.
- 1,2-Diacyl-sn-glycerol (dioctadec-11-enoyl, n-C18:1) + ATP => ADP + H+ + 1,2-dioctadec-11-enoyl-sn-glycerol 3-phosphate in the cytoplasm. diacylglycerol kinase (n-C18:1) (EC 2.7.1.107), encoded by WP_002884819.1 or HK31_RS09970.
- (2-Aminoethyl)phosphonate + CTP + H+ => CMP-2-aminoethylphosphonate + Diphosphate in the cytoplasm. Ethanolamine-Phosphate Cytidylyltransferase (EC 2.7.7.14), encoded by HK31_RS06180.
- sn-Glycero-3-phosphocholine + H2O => Choline + Glycerol 3-phosphate + H+ in the cytoplasm. Glycerophosphodiester Phosphodiesterase (Glycerophosphocholine) (EC 3.1.4.2, 3.1.4.46), encoded by WP_002889724.1 or HK31_RS19125 or WP_002913018.1 or HK31_RS23290 or WP_002920785.1 or HK31_RS04140.
- Choline + NADP+ <=> betaine aldehyde + H+ + NADPH in the cytoplasm. Choline dehydrogenase (NADP), encoded by WP_002904422.1 or HK31_RS0127425 or HK31_RS15680 or WP_004151427.1 or WP_004151164.1 or HK31_RS26560 or WP_002901258.1 or HK31_RS09075 or HK31_RS10660 or HK31_RS03600 or WP_002901714.1 or WP_002886990.1 or HK31_RS06610 or WP_004151585.1.
- cholesterol + Phosphatidylcholine => lysophosphatidylcholine + cholesterol ester in the cytoplasm. Phosphatidylcholine:Sterol O-Acyltransferase (EC 2.3.1.43), encoded by HK31_RS13375 or WP_032444482.1.
- 2-Acyl-Sn-Glycero-3-Phosphocholine <=> lysophosphatidylcholine in the cytoplasm. Lysolecithin 2,3-acylmutase, encoded by WP_002918370.1 or HK31_RS14280.
- 1,2-Dianteisoheptadecanoyl-sn-glycerol + ATP => ADP + H+ + 1,2-dianteisoheptadecanoyl-sn-glycerol 3-phosphate (14-methyl-hexadecanoyl, anteiso-C17) in the cytoplasm. anteisoheptadecanoyl-Diacylglycerol kinase (EC 2.7.1.107), encoded by HK31_RS09970 or WP_002884819.1.
- 1,2-Dianteisopentadecanoyl-sn-glycerol + ATP => ADP + H+ + 1,2-dianteisopentadecanoyl-sn-glycerol 3-phosphate (12-methyl-tetradecanoyl, anteiso-C15) in the cytoplasm. anteisopentadecanoyl-Diacylglycerol kinase (EC 2.7.1.107), encoded by WP_002884819.1 or HK31_RS09970.
- 1,2-Diisoheptadecanoyl-sn-glycerol + ATP => ADP + H+ + 1,2-diisoheptadecanoyl-sn-glycerol 3-phosphate (15-methyl-hexadecanoyl, iso-C17) in the cytoplasm. isoheptadecanoyl-Diacylglycerol kinase (EC 2.7.1.107), encoded by HK31_RS09970 or WP_002884819.1.
- 1,2-Diisohexadecanoyl-sn-glycerol + ATP => ADP + H+ + 1,2-diisohexadecanoyl-sn-glycerol 3-phosphate (14-methyl-pentadecanoyl, iso-C16) in the cytoplasm. isohexadecanoyl-Diacylglycerol kinase (EC 2.7.1.107), encoded by WP_002884819.1 or HK31_RS09970.
- 1,2-Diisopentadecanoyl-sn-glycerol + ATP => ADP + H+ + 1,2-diisopentadecanoyl-sn-glycerol 3-phosphate (13-methyl-tetradecanoyl, iso-C15) in the cytoplasm. isopentadecanoyl-Diacylglycerol kinase (EC 2.7.1.107), encoded by HK31_RS09970 or WP_002884819.1.
- 1,2-Diisotetradecanoyl-sn-glycerol + ATP => ADP + H+ + 1,2-diisotetradecanoyl-sn-glycerol 3-phosphate (12-methyl-tridecanoyl, iso-C14) in the cytoplasm. isotetradecanoyl-Diacylglycerol kinase (EC 2.7.1.107), encoded by WP_002884819.1 or HK31_RS09970.
- 1-Acyl-sn-glycero-3-phosphoethanolamine (n-C12:0) + H2O => laurate + sn-Glycero-3-phosphoethanolamine + H+ in the cytoplasm. Lysophospholipase L1 (2-acylglycerophosphoethanolamine, n-C12:0) (EC 3.1.1.5), encoded by HK31_RS12545 or WP_002883412.1.
- sn-Glycero-3-phosphoethanolamine + H2O => Ethanolamine + Glycerol 3-phosphate + H+ in the cytoplasm. Glycerophosphodiester phosphodiesterase (Glycerophosphoethanolamine) (EC 3.1.4.46), encoded by WP_002889724.1 or HK31_RS19125 or WP_002913018.1 or HK31_RS23290 or WP_002920785.1 or HK31_RS04140.
- 1-Acyl-sn-glycero-3-phosphoethanolamine (n-C14:0) + H2O => sn-Glycero-3-phosphoethanolamine + H+ + tetradecanoate (n-C14:0) in the cytoplasm. Lysophospholipase L1 (2-acylglycerophosphoethanolamine, n-C14:0) (EC 3.1.1.5), encoded by WP_002883412.1 or HK31_RS12545.
- 1-Acyl-sn-glycero-3-phosphoethanolamine (n-C14:1) + H2O => sn-Glycero-3-phosphoethanolamine + H+ + tetradecenoate (n-C14:1) in the cytoplasm. Lysophospholipase L1 (2-acylglycerophosphoethanolamine, n-C14:1) (EC 3.1.1.5), encoded by HK31_RS12545 or WP_002883412.1.
- 1-Acyl-sn-glycero-3-phosphoethanolamine (n-C16:0) + H2O => sn-Glycero-3-phosphoethanolamine + H+ + Hexadecanoate (n-C16:0) in the cytoplasm. Lysophospholipase L1 (2-acylglycerophosphoethanolamine, n-C16:0) (EC 3.1.1.5), encoded by WP_002883412.1 or HK31_RS12545.
- 1-Acyl-sn-glycero-3-phosphoethanolamine (n-C16:1) + H2O => sn-Glycero-3-phosphoethanolamine + H+ + Hexadecenoate (n-C16:1) in the cytoplasm. Lysophospholipase L1 (2-acylglycerophosphoethanolamine, n-C16:1) (EC 3.1.1.5), encoded by WP_002883412.1 or HK31_RS12545.
- 1-Acyl-sn-glycero-3-phosphoethanolamine (n-C18:0) + H2O => sn-Glycero-3-phosphoethanolamine + H+ + octadecanoate (n-C18:0) in the cytoplasm. Lysophospholipase L1 (2-acylglycerophosphoethanolamine, n-C18:0) (EC 3.1.1.5), encoded by WP_002883412.1 or HK31_RS12545.
- 1-Acyl-sn-glycero-3-phosphoethanolamine (n-C18:1) + H2O => sn-Glycero-3-phosphoethanolamine + H+ + octadecenoate (n-C18:1) in the cytoplasm. Lysophospholipase L1 (2-acylglycerophosphoethanolamine, n-C18:1) (EC 3.1.1.5), encoded by WP_002883412.1 or HK31_RS12545.
- 1-Acyl-sn-glycero-3-phosphoglycerol (n-C12:0) + H2O => laurate + Glycerophosphoglycerol + H+ in the cytoplasm. Lysophospholipase L1 (2-acylglycerophosphoglycerol, n-C12:0) (EC 3.1.1.5), encoded by WP_002883412.1 or HK31_RS12545.
- Glycerophosphoglycerol + H2O => Glycerol 3-phosphate + Glycerol + H+ in the cytoplasm. Glycerophosphodiester phosphodiesterase (Glycerophosphoglycerol) (EC 3.1.4.46), encoded by HK31_RS19125 or WP_002889724.1 or WP_002913018.1 or HK31_RS23290 or WP_002920785.1 or HK31_RS04140.
- 1-Acyl-sn-glycero-3-phosphoglycerol (n-C14:0) + H2O => Glycerophosphoglycerol + H+ + tetradecanoate (n-C14:0) in the cytoplasm. Lysophospholipase L1 (2-acylglycerophosphoglycerol, n-C14:0) (EC 3.1.1.5), encoded by HK31_RS12545 or WP_002883412.1.
- 1-Acyl-sn-glycero-3-phosphoglycerol (n-C14:1) + H2O => Glycerophosphoglycerol + H+ + tetradecenoate (n-C14:1) in the cytoplasm. Lysophospholipase L1 (2-acylglycerophosphoglycerol, n-C14:1) (EC 3.1.1.5), encoded by WP_002883412.1 or HK31_RS12545.
- 1-Acyl-sn-glycero-3-phosphoglycerol (n-C16:0) + H2O => Glycerophosphoglycerol + H+ + Hexadecanoate (n-C16:0) in the cytoplasm. Lysophospholipase L1 (2-acylglycerophosphoglycerol, n-C16:0) (EC 3.1.1.5), encoded by WP_002883412.1 or HK31_RS12545.
- 1-Acyl-sn-glycero-3-phosphoglycerol (n-C16:1) + H2O => Glycerophosphoglycerol + H+ + Hexadecenoate (n-C16:1) in the cytoplasm. Lysophospholipase L1 (2-acylglycerophosphoglycerol, n-C16:1) (EC 3.1.1.5), encoded by HK31_RS12545 or WP_002883412.1.
- 1-Acyl-sn-glycero-3-phosphoglycerol (n-C18:0) + H2O => Glycerophosphoglycerol + H+ + octadecanoate (n-C18:0) in the cytoplasm. Lysophospholipase L1 (2-acylglycerophosphoglycerol, n-C18:0) (EC 3.1.1.5), encoded by WP_002883412.1 or HK31_RS12545.
- 1-Acyl-sn-glycero-3-phosphoglycerol (n-C18:1) + H2O => Glycerophosphoglycerol + H+ + octadecenoate (n-C18:1) in the cytoplasm. Lysophospholipase L1 (2-acylglycerophosphoglycerol, n-C18:1) (EC 3.1.1.5), encoded by WP_002883412.1 or HK31_RS12545.
- 2-dodecanoyl-sn-glycerol 3-phosphate + H2O => laurate + Glycerol 3-phosphate + 2 H+ in the cytoplasm. Lysophospholipase L2 (2-acylglycerophosphotidate, n-C12:0) (EC 3.1.1.5), encoded by HK31_RS12545 or WP_002883412.1.
- 2-tetradecanoyl-sn-glycerol 3-phosphate + H2O => Glycerol 3-phosphate + 2 H+ + tetradecanoate (n-C14:0) in the cytoplasm. Lysophospholipase L2 (2-acylglycerophosphotidate, n-C14:0) (EC 3.1.1.5), encoded by HK31_RS12545 or WP_002883412.1.
- 2-tetradec-7-enoyl-sn-glycerol 3-phosphate + H2O => Glycerol 3-phosphate + 2 H+ + tetradecenoate (n-C14:1) in the cytoplasm. Lysophospholipase L2 (2-acylglycerophosphotidate, n-C14:1) (EC 3.1.1.5), encoded by WP_002883412.1 or HK31_RS12545.
- 2-hexadecanoyl-sn-glycerol 3-phosphate + H2O => Glycerol 3-phosphate + 2 H+ + Hexadecanoate (n-C16:0) in the cytoplasm. Lysophospholipase L2 (2-acylglycerophosphotidate, n-C16:0) (EC 3.1.1.5), encoded by HK31_RS12545 or WP_002883412.1.
- 2-hexadec-9-enoyl-sn-glycerol 3-phosphate + H2O => Glycerol 3-phosphate + 2 H+ + Hexadecenoate (n-C16:1) in the cytoplasm. Lysophospholipase L2 (2-acylglycerophosphotidate, n-C16:1) (EC 3.1.1.5), encoded by WP_002883412.1 or HK31_RS12545.
- 2-octadecanoyl-sn-glycerol 3-phosphate + H2O => Glycerol 3-phosphate + 2 H+ + octadecanoate (n-C18:0) in the cytoplasm. Lysophospholipase L2 (2-acylglycerophosphotidate, n-C18:0) (EC 3.1.1.5), encoded by WP_002883412.1 or HK31_RS12545.
- 2-octadec-11-enoyl-sn-glycerol 3-phosphate + H2O => Glycerol 3-phosphate + 2 H+ + octadecenoate (n-C18:1) in the cytoplasm. Lysophospholipase L2 (2-acylglycerophosphotidate, n-C18:1) (EC 3.1.1.5), encoded by WP_002883412.1 or HK31_RS12545.
- 2-Acyl-sn-glycero-3-phosphoethanolamine (n-C12:0) + H2O => laurate + sn-Glycero-3-phosphoethanolamine + H+ in the cytoplasm. Lysophospholipase L2 (2-acylglycerophosphoethanolamine, n-C12:0) (EC 3.1.1.5), encoded by WP_002883412.1 or HK31_RS12545.
- 2-Acyl-sn-glycero-3-phosphoethanolamine (n-C14:0) + H2O => sn-Glycero-3-phosphoethanolamine + H+ + tetradecanoate (n-C14:0) in the cytoplasm. Lysophospholipase L2 (2-acylglycerophosphoethanolamine, n-C14:0) (EC 3.1.1.5), encoded by HK31_RS12545 or WP_002883412.1.
- 2-Acyl-sn-glycero-3-phosphoethanolamine (n-C14:1) + H2O => sn-Glycero-3-phosphoethanolamine + H+ + tetradecenoate (n-C14:1) in the cytoplasm. Lysophospholipase L2 (2-acylglycerophosphoethanolamine, n-C14:1) (EC 3.1.1.5), encoded by WP_002883412.1 or HK31_RS12545.
- 2-Acyl-sn-glycero-3-phosphoethanolamine (n-C16:0) + H2O => sn-Glycero-3-phosphoethanolamine + H+ + Hexadecanoate (n-C16:0) in the cytoplasm. Lysophospholipase L2 (2-acylglycerophosphoethanolamine, n-C16:0) (EC 3.1.1.5), encoded by WP_002883412.1 or HK31_RS12545.
- 2-Acyl-sn-glycero-3-phosphoethanolamine (n-C16:1) + H2O => sn-Glycero-3-phosphoethanolamine + H+ + Hexadecenoate (n-C16:1) in the cytoplasm. Lysophospholipase L2 (2-acylglycerophosphoethanolamine, n-C16:1) (EC 3.1.1.5), encoded by HK31_RS12545 or WP_002883412.1.
- 2-Acyl-sn-glycero-3-phosphoethanolamine (n-C18:0) + H2O => sn-Glycero-3-phosphoethanolamine + H+ + octadecanoate (n-C18:0) in the cytoplasm. Lysophospholipase L2 (2-acylglycerophosphoethanolamine, n-C18:0) (EC 3.1.1.5), encoded by WP_002883412.1 or HK31_RS12545.
- 2-Acyl-sn-glycero-3-phosphoethanolamine (n-C18:1) + H2O => sn-Glycero-3-phosphoethanolamine + H+ + octadecenoate (n-C18:1) in the cytoplasm. Lysophospholipase L2 (2-acylglycerophosphoethanolamine, n-C18:1) (EC 3.1.1.5), encoded by HK31_RS12545 or WP_002883412.1.
- 2-Acyl-sn-glycero-3-phosphoglycerol (n-C12:0) + H2O => laurate + Glycerophosphoglycerol + H+ in the cytoplasm. Lysophospholipase L2 (2-acylglycerophosphoglycerol, n-C12:0) (EC 3.1.1.5), encoded by HK31_RS12545 or WP_002883412.1.
- 2-Acyl-sn-glycero-3-phosphoglycerol (n-C14:0) + H2O => Glycerophosphoglycerol + H+ + tetradecanoate (n-C14:0) in the cytoplasm. Lysophospholipase L2 (2-acylglycerophosphoglycerol, n-C14:0) (EC 3.1.1.5), encoded by WP_002883412.1 or HK31_RS12545.
- 2-Acyl-sn-glycero-3-phosphoglycerol (n-C14:1) + H2O => Glycerophosphoglycerol + H+ + tetradecenoate (n-C14:1) in the cytoplasm. Lysophospholipase L2 (2-acylglycerophosphoglycerol, n-C14:1) (EC 3.1.1.5), encoded by WP_002883412.1 or HK31_RS12545.
- 2-Acyl-sn-glycero-3-phosphoglycerol (n-C16:0) + H2O => Glycerophosphoglycerol + H+ + Hexadecanoate (n-C16:0) in the cytoplasm. Lysophospholipase L2 (2-acylglycerophosphoglycerol, n-C16:0) (EC 3.1.1.5), encoded by HK31_RS12545 or WP_002883412.1.
- 2-Acyl-sn-glycero-3-phosphoglycerol (n-C16:1) + H2O => Glycerophosphoglycerol + H+ + Hexadecenoate (n-C16:1) in the cytoplasm. Lysophospholipase L2 (2-acylglycerophosphoglycerol, n-C16:1) (EC 3.1.1.5), encoded by WP_002883412.1 or HK31_RS12545.
- 2-Acyl-sn-glycero-3-phosphoglycerol (n-C18:0) + H2O => Glycerophosphoglycerol + H+ + octadecanoate (n-C18:0) in the cytoplasm. Lysophospholipase L2 (2-acylglycerophosphoglycerol, n-C18:0) (EC 3.1.1.5), encoded by WP_002883412.1 or HK31_RS12545.
- 2-Acyl-sn-glycero-3-phosphoglycerol (n-C18:1) + H2O => Glycerophosphoglycerol + H+ + octadecenoate (n-C18:1) in the cytoplasm. Lysophospholipase L2 (2-acylglycerophosphoglycerol, n-C18:1) (EC 3.1.1.5), encoded by WP_002883412.1 or HK31_RS12545.
- H2O + Serine phosphoethanolamine <=> O-phosphonatoethanaminium(1-) + H+ + L-serine in the cytoplasm. Serine-phosphoethanolamine ethanolaminephosphohydrolase, encoded by HK31_RS00710 or HK31_RS15665.
- CTP + O-phosphonatoethanaminium(1-) + H+ => CDP-ethanolamine(1-) + Diphosphate in the cytoplasm. Phosphoethanolamine Cytidyltransferase (EC 2.7.7.14), encoded by HK31_RS06180.
- 1-alkyl 2-acylglycerol + CDP-ethanolamine(1-) + H+ => 1-alkyl 2-acylglycerol 3-phosphoethanolamine + CMP + H2O in the cytoplasm. Alkyl Acylglycerol Phosphoethanolamine Transferase, encoded by HK31_RS22560 or WP_002888562.1.
- S-Adenosyl-L-methionine + O-phosphonatoethanaminium(1-) <=> N-methylethanolaminium phosphate(1-) + S-Adenosyl-L-homocysteine + H+ in the cytoplasm. S-Adenosyl-L-Methionine:Ethanolamine-Phosphate N-Methyltransferase (EC 2.1.1.103), encoded by WP_004150429.1.
- N-methylethanolaminium phosphate(1-) + CTP + H+ <=> CDP-N-methylethanolamine + Diphosphate in the cytoplasm. CTP:N-methylethanolamine-phosphate cytidylyltransferase, encoded by HK31_RS03115 or WP_004151063.1.